Cardiolipin Biosynthesis CL(18:1(9Z)/22:6(4Z,7Z,10Z,13Z,16Z,19Z)/22:5(4Z,7Z,10Z,13Z,16Z)/18:4(6Z,9Z,12Z,15Z)) (SMP0293930, PW299557)

Organism: Mus musculus
Category: Metabolite Pathway / Metabolic
Propagated by homology from PW218083

Reactions among these elements:
1. Dihydroxyacetone phosphate + NADH => Glycerol 3-phosphate + NAD; catalyst: Glycerol-3-phosphate dehydrogenase [NAD(+)], cytoplasmic (Gpd1)
2. Oleoyl-CoA + Glycerol 3-phosphate => Coenzyme A + LysoPA(18:1(9Z)/0:0); catalyst: Glycerol-3-phosphate acyltransferase (Gpam), glycerol-3-phosphate acyltransferase
3. LysoPA(18:1(9Z)/0:0) + Docosahexaenoyl-CoA => PA(18:1(9Z)/22:6(4Z,7Z,10Z,13Z,16Z,19Z)) + Coenzyme A; catalyst: 1-Acyl-sn-glycerol-3-phosphate acyltransferase epsilon (Agpat5)
4. Cytidine triphosphate + PA(18:1(9Z)/22:6(4Z,7Z,10Z,13Z,16Z,19Z)) => Pyrophosphate + CDP-DG(18:1(9Z)/22:6(4Z,7Z,10Z,13Z,16Z,19Z)); catalyst: Phosphatidate cytidylyltransferase 2 (Cds2)
5. CDP-DG(18:1(9Z)/22:6(4Z,7Z,10Z,13Z,16Z,19Z)) + Glycerol 3-phosphate => PGP(18:1(9Z)/22:6(4Z,7Z,10Z,13Z,16Z,19Z)) + Cytidine monophosphate; catalyst: CDP-diacylglycerol--glycerol-3-phosphate 3-phosphatidyltransferase, mitochondrial (Pgs1)

Proteins:
Glycerol-3-phosphate dehydrogenase [NAD(+)], cytoplasmic (Gpd1, P13707); Glycerol-3-phosphate dehydrogenase [NAD(+)], cytoplasmic (Gpd1, Q5DTS5); 1-Acyl-sn-glycerol-3-phosphate acyltransferase epsilon (Agpat5, Q9D1E8); 1-acyl-sn-glycerol-3-phosphate acyltransferase epsilon (Agpat5, Q8CGN6); Phosphatidate cytidylyltransferase 2 (Cds2, Q99L43); Phosphatidate cytidylyltransferase 2 (Cds2, Q6NSU1); CDP-diacylglycerol--glycerol-3-phosphate 3-phosphatidyltransferase, mitochondrial (Pgs1, Q8BHF7); CDP-diacylglycerol--glycerol-3-phosphate 3-phosphatidyltransferase, mitochondrial (Pgs1, Q8R4R7); Phosphatidylglycerophosphatase and protein-tyrosine phosphatase 1 (Ptpmt1, Q66GT5); Phosphatidylglycerophosphatase and protein-tyrosine phosphatase 1 (Ptpmt1, Q9D622); Glycerol-3-phosphate acyltransferase; Cardiolipin synthase

Genes in the diagram:
Gpam, Crls1

Metabolites:
CDP-DG(18:1(9Z)/22:6(4Z,7Z,10Z,13Z,16Z,19Z)); Coenzyme A; Cytidine monophosphate; Cytidine triphosphate; Dihydroxyacetone phosphate; Docosahexaenoyl-CoA; Glycerol 3-phosphate; Hydrogen Ion; LysoPA(18:1(9Z)/0:0); NAD; NADH; Oleoyl-CoA; PA(18:1(9Z)/22:6(4Z,7Z,10Z,13Z,16Z,19Z)); PG(16:0/16:0); PGP(18:1(9Z)/22:6(4Z,7Z,10Z,13Z,16Z,19Z)); Phosphate; Pyrophosphate; Water

Description:
Cardiolipin (CL) is an important component of the inner mitochondrial membrane where it constitutes about 20% of the total lipid composition. It is essential for the optimal function of numerous enzymes that are involved in mitochondrial energy metabolism (Wikipedia). Cardiolipin biosynthesis occurs mainly in the mitochondria, but there also exists an alternative synthesis route for CDP-diacylglycerol that takes place in the endoplasmic reticulum. This second route may supplement this pathway. All membrane-localized enzymes are coloured dark green in the image. First, dihydroxyacetone phosphate (or glycerone phosphate) from glycolysis is used by the cytosolic enzyme glycerol-3-phosphate dehydrogenase [NAD(+)] to synthesize sn-glycerol 3-phosphate. Second, the mitochondrial outer membrane enzyme glycerol-3-phosphate acyltransferase esterifies an acyl-group to the sn-1 position of sn-glycerol 3-phosphate to form 1-acyl-sn-glycerol 3-phosphate (lysophosphatidic acid or LPA). Third, the enzyme 1-acyl-sn-glycerol-3-phosphate acyltransferase converts LPA into phosphatidic acid (PA or 1,2-diacyl-sn-glycerol 3-phosphate) by esterifying an acyl-group to the sn-2 position of the glycerol backbone. PA is then transferred to the inner mitochondrial membrane to continue cardiolipin synthesis. Fourth, magnesium-dependent phosphatidate cytidylyltransferase catalyzes the conversion of PA into CDP-diacylglycerol. Fifth, CDP-diacylglycerol--glycerol-3-phosphate 3-phosphatidyltransferase synthesizes phosphatidylglycerophosphate (PGP). Sixth, phosphatidylglycerophosphatase and protein-tyrosine phosphatase dephosphorylates PGP to form phosphatidylglycerol (PG). Last, cardiolipin synthase catalyzes the synthesis of cardiolipin by transferring a phosphatidyl group from a second CDP-diacylglycerol to PG. It requires a divalent metal cation cofactor.

References:
PMID 3027100, PMID 3755721, PMID 3015943, PMID 1721057, PMID 16682971, PMID 16141072